Glycine, serine and threonine metabolism in Klebsiella oxytoca
Subsystem of 571.706 (emmamglass/ProbioticsAndWomensHealth), a genome-scale metabolic model of Klebsiella oxytoca. It holds 39 reactions and 60 genes.
The model file names no subsystems; reactions are grouped by the subsystem or pathway that their identifiers have in BiGG, VMH, KEGG or MetaCyc, so a group may be only a fragment of its pathway.
Gene identifiers with a prefix, such as koc:AB185_19465, appear to be sequence matches in KEGG and can belong to other species.

reaction | equation | compartment | EC | gene rule | PMID
rxn33507_c: Cystathionine gamma-lyase | Cystathionine + H2O => 2-Oxobutyrate + NH3 + L-Cysteine | cytosol | 4.4.1.1 | koc:AB185_19465 or koe:A225_5009 | -
rxn05909_c: L-Serine Hydro-Lyase (Adding Hydrogen Sulfide, L-Cysteine-Forming) | L-Serine + H+ + H2S <=> H2O + L-Cysteine | cytosol | 4.2.1.22 | kll:BJF97_25020 | -
rxn27933_c: Homoserine Dehydrogenase | L-Homoserine + NAD <=> L-Aspartate4-semialdehyde + NADH + H+ | cytosol | 1.1.1.3 | kox:KOX_10410 or kox:KOX_07315 | -
rxn27932_c: Homoserine Dehydrogenase | NADP + L-Homoserine <=> NADPH + H+ + L-Aspartate4-semialdehyde | cytosol | 1.1.1.3 | kox:KOX_10410 or kox:KOX_07315 | -
rxn04786_c: L-2,4-diaminobutyrate:2-oxoglutarate 4-aminotransferase | L-Glutamate + L-Aspartate4-semialdehyde <=> L-2,4-Diaminobutyrate + 2-Oxoglutarate | cytosol | 2.6.1.-, 2.6.1.76 | kox:KOX_20320 | -
rxn20630_c: 3Php Transaminase | phosphoserine + 2-Oxoglutarate <=> L-Glutamate + 3-Phosphonooxypyruvate | cytosol | 2.6.1.52 | kox:KOX_15995 | -
rxn35212_c: Glycine Transaminase | L-Glutamate + Glyoxalate <=> 2-Oxoglutarate + Glycine | cytosol | 2.6.1.4, 2.6.1.44 | ade:Adeh_2994 | -
rxn07840_c: rxn07840 | O2 + 2-Oxoglutarate + Ectoine => 5-Hydroxyectoine + CO2 + Succinate | cytosol | 1.14.11.-, 1.14.11.55 | lep:Lepto7376_3943 or pfs:PFLU_4269 | -
rxn38130_c: 5,10-Methylenetetrahydrofolate:glycine hydroxymethyltransferase | L-Serine + Tetrahydrofolate <=> H2O + Glycine + 5-10-Methylenetetrahydrofolate | cytosol | 2.1.2.1 | eae:EAE_00830 or aji:C0Z10_10315 | -
rxn38981_c: Rxn0-5234.M.Chlamyexp.L-Allo-Threonine | L-Allothreonine <=> Glycine + Acetaldehyde | cytosol | 4.1.2.48, 4.1.2.49, 4.1.2.5 | koc:AB185_26665 | -
rxn35214_c: Threonine Aldolase | L-Threonine <=> Glycine + Acetaldehyde | cytosol | 4.1.2.5 | koc:AB185_26665 | -
rxn33134_c: Serine--Glyoxylate Aminotransferase | Glyoxalate + L-Serine <=> Glycine + Hydroxypyruvate | cytosol | 2.6.1.45 | ade:Adeh_2994 | -
rxn30384_c: Glycine-Cleavage Complex (Lipoylprotein), Mitochondrial | Lipoylprotein + Glycine + H+ <=> CO2 + S-Aminomethyldihydrolipoylprotein | cytosol | 1.4.4.2 | kox:KOX_02480 | -
rxn06600_c: S-Aminomethyldihydrolipoylprotein:(6S)-Tetrahydrofolate Aminomethyltransferase (Ammonia-Forming) | Tetrahydrofolate + S-Aminomethyldihydrolipoylprotein <=> Dihydrolipolprotein + NH3 + 5-10-Methylenetetrahydrofolate | cytosol | 2.1.2.10 | kox:KOX_02490 or paby:Ga0080574_TMP1124 or mmas:MYMAC_006077 or let:O77CONTIG1_04437 | -
rxn30386_c: dihydrolipoylprotein:NAD+ oxidoreductase | NAD + Dihydrolipolprotein <=> NADH + H+ + Lipoylprotein | cytosol | 1.8.1.4 | koc:AB185_22655 or kox:KOX_11055 | -
rxn35211_c: Acetyl-Coa:Glycine C-Acetyltransferase | Acetyl-CoA + Glycine <=> L-2-Amino-acetoacetate + CoA | cytosol | 2.3.1.29 | sacg:FDZ84_35430 or kox:KOX_05855 | -
rxn33043_c: L-Threonine:NAD+ oxidoreductase | NAD + L-Threonine <=> NADH + H+ + L-2-Amino-acetoacetate | cytosol | 1.1.1.103 | kox:KOX_05850 | -
rxn38885_c: D-Glycerate Dehydrogenase | NADP + Glycerate <=> Hydroxypyruvate + NADPH + H+ | cytosol | 1.1.1.79, 1.1.1.81 | koe:A225_2272 or kom:HR38_04040 or koe:A225_4496 | -
rxn27943_c: D-Glycerate Dehydrogenase | NAD + Glycerate <=> NADH + H+ + Hydroxypyruvate | cytosol | 1.1.1.26, 1.1.1.29, 1.1.1.81 | koe:A225_2272 or kom:HR38_04040 or koe:A225_4496 | -
rxn33642_c: Serine--Pyruvate Aminotransferase | Pyruvate + L-Serine <=> L-Alanine + Hydroxypyruvate | cytosol | 2.6.1.51 | ade:Adeh_2994 | -
rxn31801_c: Phosphoglycerate Dehydrogenase | 3-Phosphoglycerate + NAD <=> 3-Phosphonooxypyruvate + NADH + H+ | cytosol | 1.1.1.95 | kok:KONIH1_27675 or kox:KOX_02525 or kox:KOX_14075 or koe:A225_3058 | -
rxn16642_c: N2-acetyl-L-2,4-diaminobutanoate amidohydrolase | H2O + (2S)-2-acetamido-4-aminobutanoate <=> Acetate + L-2,4-Diaminobutyrate | cytosol | 3.5.1.-, 3.5.1.125 | daa:AKL17_0185 | -
rxn07465_c: L-2,4-diaminobutanoate carboxy-lyase | H+ + L-2,4-Diaminobutyrate => CO2 + 1,3-Propanediamine | cytosol | 4.1.1.86 | koe:A225_2930 | -
rxn33374_c: Aspartate-Semialdehyde Dehydrogenase | NADPH + H+ + 4-Phospho-L-aspartate <=> NADP + Phosphate + L-Aspartate4-semialdehyde | cytosol | 1.2.1.11 | koe:A225_2724 or kci:CKCE_0405 or kox:KOX_04740 or aem:CK911_05020 | -
rxn27724_c: Aspartate Kinase | ATP + L-Aspartate <=> 4-Phospho-L-aspartate + ADP | cytosol | 2.7.2.4 | kox:KOX_10410 or kox:KOX_08160 or kox:KOX_07315 | -
rxn38153_c: ATP:L-homoserine O-phosphotransferase | ATP + L-Homoserine => ADP + H+ + O-Phospho-L-homoserine | cytosol | 2.7.1.39 | hag:BB497_06380 or koc:AB185_32040 | -
rxn31088_c: O-Phospho-L-homoserine phospho-lyase (adding water) | O-Phospho-L-homoserine + H2O => L-Threonine + Phosphate | cytosol | 4.2.3.1, 4.2.99.2 | kox:KOX_10420 or chyo:CHH_0674 | -
rxn30143_c: L-serine dehydratase | L-Threonine => NH3 + 2-Oxobutyrate | cytosol | 4.3.1.19 | kox:KOX_07465 | -
rxn16641_c: R09800 | Ectoine + H2O <=> (2S)-2-acetamido-4-aminobutanoate | cytosol | 3.5.4.44 | halo:BWR19_14485 or hli:HLI_13335 or orm:HTY61_13210 | -
rxn32727_c: D-Serine Ammonia-Lyase | D-Serine => NH3 + Pyruvate | cytosol | 4.3.1.18 | kom:HR38_08795 or klw:DA718_00150 | -
rxn33386_c: Aminoacetone:Oxygen Oxidoreductase(Deaminating) | Aminoacetone + H2O + O2 => NH3 + H2O2 + 2-Oxopropanal | cytosol | 1.4.3.21, 1.4.3.4 | koc:AB185_21610 or pdr:H681_20780 | -
rxn31075_c: SARCOX-RXN | Sarcosine + H2O + O2 => H2O2 + Glycine + Formaldehyde | cytosol | 1.5.3.1 | lpav:PLANPX_2201 | -
rxn30983_c: L-O-Phosphoserine phosphohydrolase | H2O + phosphoserine => Phosphate + L-Serine | cytosol | 3.1.3.3 | obj:EIO64_02585 or kox:KOX_10335 | -
rxn33994_c: Tryptophan Synthase | L-Serine + Indoleglycerol phosphate <=> H2O + L-Tryptophan + Glyceraldehyde3-phosphate | cytosol | 4.2.1.20 | kox:KOX_18325 or koc:AB185_23865 | -
rxn32961_c: L-Serine Ammonia-Lyase | L-Serine => NH3 + Pyruvate | cytosol | 4.2.1.13, 4.3.1.17, 4.3.1.19 | kox:KOX_23635 or kin:AB182_23630 or kox:KOX_01230 or kox:KOX_07465 | -
rxn06044_c: Cdp-Diacylglycerol:L-Serine 3-Phosphatidyltransferase | L-Serine + CDP-diacylglycerol <=> CMP + H+ + ps_BS | cytosol | 2.7.8.8 | kox:KOX_27630 | -
rxn30635_c: CYSTATHIONINE-BETA-SYNTHASE-RXN | L-Serine + Homocysteine <=> H2O + (2R)-2-azaniumyl-4-{[(2R)-2-azaniumyl-2-carboxylatoethyl]sulfanyl}butanoate | cytosol | 4.2.1.22 | kll:BJF97_25020 | -
rxn27728_c: Betaine-Aldehyde Dehydrogenase | Betaine aldehyde + H2O + NAD <=> BET + NADH + 2 H+ | cytosol | 1.2.1.8 | kom:HR38_12560 or snj:A7E77_00810 | -
rxn33145_c: P-Cumic Alcohol:Nadp+ Oxidoreductase | H2O + NADP + Betaine aldehyde <=> NADPH + 2 H+ + BET | cytosol | 1.2.1.8 | kom:HR38_12560 or snj:A7E77_00810 | -

Genes: koc:AB185_19465, koe:A225_5009, kox:KOX_18325, koc:AB185_23865, kox:KOX_10410, kox:KOX_07315, kox:KOX_08160, kok:KONIH1_27675, kox:KOX_02525, kox:KOX_14075, koe:A225_3058, kox:KOX_10420, chyo:CHH_0674, hag:BB497_06380, koc:AB185_32040, halo:BWR19_14485, hli:HLI_13335, orm:HTY61_13210, kox:KOX_02490, paby:Ga0080574_TMP1124, mmas:MYMAC_006077, let:O77CONTIG1_04437, kom:HR38_08795, klw:DA718_00150, kox:KOX_15995, kox:KOX_20320, eae:EAE_00830, aji:C0Z10_10315, koe:A225_2724, kci:CKCE_0405, kox:KOX_04740, aem:CK911_05020, koc:AB185_21610, pdr:H681_20780, koc:AB185_26665, koe:A225_2272, kom:HR38_04040, koe:A225_4496, lpav:PLANPX_2201, obj:EIO64_02585, kox:KOX_10335, kox:KOX_23635, kin:AB182_23630, kox:KOX_01230, kox:KOX_07465, lep:Lepto7376_3943, pfs:PFLU_4269, daa:AKL17_0185, kom:HR38_12560, snj:A7E77_00810, kox:KOX_27630, ade:Adeh_2994, kox:KOX_02480, sacg:FDZ84_35430, kox:KOX_05855, koe:A225_2930, kll:BJF97_25020, kox:KOX_05850, koc:AB185_22655, kox:KOX_11055